One subsystem of Path2Models BMID000000141118, a genome-scale metabolic model of Rhodoferax ferrireducens (strain DSM 15236 / ATCC BAA-621 / T118): 28 reactions and 77 genes.
The model assigns no subsystems; reactions are grouped by the KEGG pathway of their KEGG reaction, so a group may be only a fragment of its pathway. Arrows are two-way because the pipeline did not curate directions.

- H2O + crotonoyl-CoA(4-) <=> (S)-3-hydroxybutanoyl-CoA(4-) in the intracellular. (S)-3-Hydroxybutanoyl-CoA hydro-lyase (EC 4.2.1.-, 4.2.1.116, 4.2.1.17, 4.2.1.55), encoded by Rfer_1573 or Rfer_1890 or Rfer_2282 or Rfer_2754 or Rfer_3498 or MetaCyc_GHU9_224_MONOMER or MetaCyc_GHU9_325_MONOMER or MetaCyc_GHU9_610_MONOMER or MetaCyc_GHU9_998_MONOMER or MetaCyc_GHU9_1010_MONOMER or MetaCyc_GHU9_1012_MONOMER or MetaCyc_GHU9_1589_MONOMER or MetaCyc_GHU9_1943_MONOMER or MetaCyc_GHU9_2850_MONOMER or MetaCyc_GHU9_4125_MONOMER. KEGG R03026.
- H(+) + acetoacetyl-CoA(4-) + NADPH <=> (S)-3-hydroxybutanoyl-CoA(4-) + NADP(+) in the intracellular. (S)-3-Hydroxybutanoyl-CoA:NADP+ oxidoreductase (EC 1.1.1.157, 1.1.1.35), encoded by Rfer_0224 or Rfer_2272 or Rfer_2386 or Rfer_2595 or Rfer_2754 or Rfer_3517. KEGG R01976.
- H2O + 3,4-dihydroxybenzoate + NADP(+) <=> H(+) + 4-hydroxybenzoate + dioxygen + NADPH in the intracellular. 4-hydroxybenzoate,NADPH:oxygen oxidoreductase (3-hydroxylating) (EC 1.14.13.2, 1.14.13.33), encoded by Rfer_0339 or MetaCyc_GHU9_340_MONOMER. KEGG R01298.
- H2O + 4-hydroxybenzoyl-CoA(4-) <=> H(+) + CoA + 4-hydroxybenzoate in the intracellular. 4-Hydroxybenzoyl-CoA hydrolase (EC 3.1.2.23), encoded by Rfer_0270 or MetaCyc_GHU9_1540_MONOMER or MetaCyc_GHU9_2408_MONOMER or MetaCyc_GHU9_271_MONOMER. KEGG R01301.
- diphosphate(3-) + AMP + 4-hydroxybenzoyl-CoA(4-) <=> CoA + 4-hydroxybenzoate + ATP in the intracellular. 4-Hydroxybenzoate:CoA ligase (AMP-forming) (EC 6.2.1.27), encoded by Rfer_0270. KEGG R01300.
- H2O + 3,4-dihydroxybenzoate + NAD(+) <=> H(+) + NADH(2-) + 4-hydroxybenzoate + dioxygen in the intracellular. 4-hydroxybenzoate,NADH:oxygen oxidoreductase (3-hydroxylating) (EC 1.14.13.33), encoded by Rfer_0339. KEGG R01296.
- H(+) + NADH(2-) + benzene + dioxygen <=> cis-1,2-dihydrobenzene-1,2-diol + NAD(+) in the intracellular. benzene,NADH:oxygene 1,2-oxidoreductase (EC 1.14.12.3), encoded by Rfer_0300. KEGG R03543.
- H(+) + NADH(2-) + 2-oxo-2H-pyran-4,6-dicarboxylate <=> 4-carboxy-2-hydroxymuconate semialdehyde hemiacetal + NAD(+) in the intracellular. 2-hydroxy-2-hydropyrone-4,6-dicarboxylate:NAD+ 6-oxidoreductase (EC 1.1.1.312, 1.2.1.45), encoded by Rfer_0329. KEGG R04278.
- H(+) + 2-oxo-2H-pyran-4,6-dicarboxylate + NADPH <=> 4-carboxy-2-hydroxymuconate semialdehyde hemiacetal + NADP(+) in the intracellular. 4-carboxy-2-hydroxymuconate semialdehyde hemiacetal:NADP+ 2-oxidoreductase (EC 1.1.1.312, 1.2.1.45), encoded by Rfer_0329 or MetaCyc_GHU9_330_MONOMER. KEGG R04279.
- 4-carboxy-2-hydroxymuconate semialdehyde hemiacetal <=> 4-Carboxy-2-hydroxymuconate semialdehyde in the intracellular. 2-Hydroxy-2-hydropyrone-4,6-dicarboxylate lyase (decyclizing) (EC 5.5.1.1), encoded by Rfer_0329. KEGG R04489.
- H(+) + 4-Carboxy-2-hydroxymuconate semialdehyde <=> 3,4-dihydroxybenzoate + dioxygen in the intracellular. Protocatechuate:oxygen 4,5-oxidoreductase (decyclizing) (EC 1.13.11.8), encoded by Rfer_0294 or Rfer_0295 or Rfer_0330 or Rfer_0331 or MetaCyc_GHU9_296_MONOMER or MetaCyc_GHU9_295_MONOMER or MetaCyc_GHU9_331_MONOMER or MetaCyc_GHU9_332_MONOMER. KEGG R01632.
- 2 H(+) + 3-carboxy-cis,cis-muconate(3-) <=> 3,4-dihydroxybenzoate + dioxygen in the intracellular. Protocatechuate:oxygen 3,4-oxidoreductase (decyclizing) (EC 1.13.11.3), no gene assigned. KEGG R01631.
- H(+) + NADH(2-) + acetyl-CoA(4-) <=> CoA + acetaldehyde + NAD(+) in the intracellular. acetaldehyde:NAD+ oxidoreductase (CoA-acetylating) (EC 1.2.1.10), encoded by Rfer_0455 or MetaCyc_GHU9_48_MONOMER or MetaCyc_GHU9_218_MONOMER or MetaCyc_GHU9_454_MONOMER or MetaCyc_GHU9_883_MONOMER or MetaCyc_GHU9_1028_MONOMER or MetaCyc_GHU9_2902_MONOMER or MetaCyc_GHU9_3268_MONOMER or MetaCyc_GHU9_457_MONOMER. KEGG R00228.
- pyruvate + acetaldehyde <=> 4-hydroxy-2-oxopentanoate in the intracellular. 4-hydroxy-2-oxopentanoate pyruvate-lyase (acetaldehyde-forming) (EC 4.1.3.39), encoded by Rfer_0454 or MetaCyc_GHU9_456_MONOMER. KEGG R00750.
- H2O + 2-Hydroxy-2,4-pentadienoate <=> 4-hydroxy-2-oxopentanoate in the intracellular. R02601 (EC 4.2.1.-, 4.2.1.80), no gene assigned. KEGG R02601.
- CoA + acetoacetyl-CoA(4-) <=> 2 acetyl-CoA(4-) in the intracellular. Acetyl-CoA:acetyl-CoA C-acetyltransferase (EC 2.3.1.16, 2.3.1.9), encoded by Rfer_0226 or Rfer_0272 or Rfer_1000 or Rfer_1871 or Rfer_2273 or Rfer_2385 or Rfer_2561 or Rfer_2753 or Rfer_3283 or Rfer_3839. KEGG R00238.
- CoA + 3-oxopimeloyl-CoA(5-) <=> acetyl-CoA(4-) + glutaryl-CoA(5-) in the intracellular. R05586 (EC 2.3.1.-), encoded by Rfer_0138. KEGG R05586.
- CoA + 3-oxoadipyl-CoA(5-) <=> acetyl-CoA(4-) + succinyl-CoA(5-) in the intracellular. Succinyl-CoA:acetyl-CoA C-acyltransferase (EC 2.3.1.-, 2.3.1.16, 2.3.1.174), encoded by Rfer_1034 or Rfer_2594 or Rfer_3516. KEGG R00829.
- 3-oxoadipate + succinyl-CoA(5-) <=> 3-oxoadipyl-CoA(5-) + succinate(2-) in the intracellular. Succinyl-CoA:3-oxoadipate CoA-transferase (EC 2.8.3.6), encoded by Rfer_1035 or Rfer_1036. KEGG R02990.
- (1E)-4-oxobut-1-ene-1,2,4-tricarboxylate + H2O <=> 2-hydroxy-4-oxobutane-1,2,4-tricarboxylate in the intracellular. R04399 (EC 4.2.1.-, 4.2.1.83), encoded by Rfer_0338 or MetaCyc_GHU9_339_MONOMER. KEGG R04399, R04478.
- pyruvate + oxaloacetate <=> 2-hydroxy-4-oxobutane-1,2,4-tricarboxylate in the intracellular. 4-carboxy-4-hydroxy-2-oxoadipate oxaloacetate-lyase (pyruvate-forming) (EC 4.1.3.17, 4.1.3.-), encoded by Rfer_0337 or MetaCyc_GHU9_338_MONOMER. KEGG R00350.
- H(+) + (1E)-4-oxobut-1-ene-1,2,4-tricarboxylate <=> 2-oxo-2H-pyran-4,6-dicarboxylate + H2O in the intracellular. 2-pyrone-4,6-dicarboxylate lactonohydrolase (EC 3.1.1.57), encoded by Rfer_0332 or MetaCyc_GHU9_333_MONOMER. KEGG R04277.
- 2 pyruvate <=> 4-hydroxy-4-methyl-2-oxoglutarate(2-) in the intracellular. 4-hydroxy-4-methyl-2-oxoglutarate pyruvate-lyase (pyruvate-forming) (EC 4.1.3.17), encoded by Rfer_0337. KEGG R00008.
- H(+) + 3-carboxy-cis,cis-muconate(3-) <=> 2-(carboxylatomethyl)-5-oxo-2,5-dihydro-2-furoate(2-) in the intracellular. 2-Carboxy-2,5-dihydro-5-oxofuran-2-acetate lyase (decyclizing) (EC 5.5.1.2), encoded by Rfer_0014 or Rfer_3487. KEGG R03307.
- H(+) + 2-(carboxylatomethyl)-5-oxo-2,5-dihydro-2-furoate(2-) <=> CO(2) + 5-oxo-4,5-dihydro-2-furylacetate in the intracellular. 4-Carboxymuconolactone carboxy-lyase (EC 4.1.1.44), encoded by Rfer_2441 or MetaCyc_GHU9_3185_MONOMER. KEGG R03470.
- H2O + 5-oxo-4,5-dihydro-2-furylacetate <=> H(+) + 3-oxoadipate in the intracellular. 4-carboxymethylbut-3-en-4-olide enol-lactonohydrolase (EC 3.1.1.24), no gene assigned. KEGG R02991.
- diphosphate(3-) + AMP + benzoyl-CoA <=> CoA + benzoate + ATP in the intracellular. benzoate:CoA ligase (AMP-forming) (EC 6.2.1.25), encoded by Rfer_0216 or MetaCyc_GHU9_217_MONOMER. KEGG R01422.
- (3E)-2-oxohex-3-enedioate <=> (3E)-2-oxohex-3-enedioate in the intracellular. R03966 (EC 5.3.2.-, 5.3.2.6), encoded by Rfer_1809. KEGG R03966.

Genes: Rfer_1573, Rfer_1890, Rfer_2282, Rfer_2754, Rfer_3498, MetaCyc_GHU9_224_MONOMER, MetaCyc_GHU9_325_MONOMER, MetaCyc_GHU9_610_MONOMER, MetaCyc_GHU9_998_MONOMER, MetaCyc_GHU9_1010_MONOMER, MetaCyc_GHU9_1012_MONOMER, MetaCyc_GHU9_1589_MONOMER, MetaCyc_GHU9_1943_MONOMER, MetaCyc_GHU9_2850_MONOMER, MetaCyc_GHU9_4125_MONOMER, Rfer_0226, Rfer_0272, Rfer_1000, Rfer_1871, Rfer_2273, Rfer_2385, Rfer_2561, Rfer_2753, Rfer_3283, Rfer_3839, Rfer_0270, MetaCyc_GHU9_1540_MONOMER, MetaCyc_GHU9_2408_MONOMER, MetaCyc_GHU9_271_MONOMER, Rfer_0454, MetaCyc_GHU9_456_MONOMER, Rfer_0300, Rfer_0339, MetaCyc_GHU9_340_MONOMER, Rfer_0294, Rfer_0295, Rfer_0330, Rfer_0331, MetaCyc_GHU9_296_MONOMER, MetaCyc_GHU9_295_MONOMER, MetaCyc_GHU9_331_MONOMER, MetaCyc_GHU9_332_MONOMER, Rfer_0338, MetaCyc_GHU9_339_MONOMER, Rfer_0332, MetaCyc_GHU9_333_MONOMER, Rfer_0329, MetaCyc_GHU9_330_MONOMER, Rfer_0337, MetaCyc_GHU9_338_MONOMER, Rfer_0014, Rfer_3487, Rfer_2441, MetaCyc_GHU9_3185_MONOMER, Rfer_0216, MetaCyc_GHU9_217_MONOMER, Rfer_0138, Rfer_0224, Rfer_2272, Rfer_2386, Rfer_2595, Rfer_3517, Rfer_1034, Rfer_2594, Rfer_3516, Rfer_1035, Rfer_1036, Rfer_1809, Rfer_0455, MetaCyc_GHU9_48_MONOMER, MetaCyc_GHU9_218_MONOMER, MetaCyc_GHU9_454_MONOMER, MetaCyc_GHU9_883_MONOMER, MetaCyc_GHU9_1028_MONOMER, MetaCyc_GHU9_2902_MONOMER, MetaCyc_GHU9_3268_MONOMER, MetaCyc_GHU9_457_MONOMER

Subsystem: Benzoate degradation